LYSINE METABOLISM in an organism or community that the file does not name
Subsystem of AUG15_reduced_model_CF_ZeLa_P8_Bio145 (LewisLabUCSD/iCHO3K), a genome-scale metabolic model of an organism or community that the file does not name. It holds 8 reactions and 9 genes.

1. Delta-1-Piperideine-6-carboxylate dehydrogenase (THP2CDH)
   h2o + nicotinamide adenine dinucleotide + 2,3,4,5-tetrahydropyridine-2-carboxylate <=> 2 proton + nicotinamide adenine dinucleotide - reduced + l 2 aminoadipate 6 semialdehyde c6h11no3  (cytosol)
   Genes: Aldh7a1

2. AAPSAS
   proton + h2o + 2,3,4,5-tetrahydropyridine-2-carboxylate <=> l 2 aminoadipate 6 semialdehyde c6h11no3  (cytosol)
   Genes: Aldh7a1

3. saccharopine dehydrogenase (NADP, L-lysine forming), mitochondrial (SACCD3m), EC 1.5.1.8
   proton + 2-oxoglutarate + nicotinamide adenine dinucleotide phosphate - reduced + l-lysinium(1+) => h2o + nicotinamide adenine dinucleotide phosphate + l-saccharopinate(1-)  (mitochondrion)
   Genes: Aass

4. N6-(L-1,3-Dicarboxypropyl)-L-lysine:NAD+ oxidoreductase; N6-(L-1,3-Dicarboxypropyl)-L-lysine:NAD+ oxidoreductase (L-glutamate-forming) Lysine degradation EC:1.5.1.9 (r0525)
   h2o + nicotinamide adenine dinucleotide + l-saccharopinate(1-) <=> proton + l-glutamate(1-) + nicotinamide adenine dinucleotide - reduced + l 2 aminoadipate 6 semialdehyde c6h11no3  (mitochondrion)
   Genes: Sccpdh or Aass

5. L-aminoadipate-semialdehyde dehydrogenase (NADH), mitochondrial (AASAD3m), EC 1.2.1.31
   h2o + nicotinamide adenine dinucleotide + l 2 aminoadipate 6 semialdehyde c6h11no3 => 2 proton + nicotinamide adenine dinucleotide - reduced + l 2 aminoadipate c6h10no4  (mitochondrion)
   Genes: Aldh7a1

6. 2-aminoadipate transaminase (r0450), EC 2.6.1.39
   2-oxoglutarate + l 2 aminoadipate c6h10no4 <=> l-glutamate(1-) + 2 oxoadipate c6h6o5  (mitochondrion)
   Genes: Aadat

7. 2-Oxoadipate:lipoamde 2-oxidoreductase(decarboxylating and acceptor-succinylating) (mitochondria) (2OXOADOXm), EC 1.2.1.52, 1.2.4.2, 1.8.1.4
   coenzyme a + nicotinamide adenine dinucleotide + 2 oxoadipate c6h6o5 => nicotinamide adenine dinucleotide - reduced + co2 + glutaryl coenzyme a  (mitochondrion)
   Genes: (Ogdh and Dlst and Dld) or (Ogdhl and Dlst and Dld) or (Dhtkd1 and Dlst and Dld)

8. saccharopine dehydrogenase (NAD, L-glutamate forming), mitochondrial (SACCD4m), EC 1.5.1.10, 1.5.1.9
   h2o + nicotinamide adenine dinucleotide phosphate + l-saccharopinate(1-) => proton + l-glutamate(1-) + nicotinamide adenine dinucleotide phosphate - reduced + l 2 aminoadipate 6 semialdehyde c6h11no3  (mitochondrion)
   Genes: Sccpdh or Aass